Pathway: Biosynthesis of nucleotide sugars - Candidatus Fermentimicrarchaeum limneticum
KEGG pathway flt01250
Organism: Candidatus Fermentimicrarchaeum limneticum (Prokaryotes > Archaea > Microcaldota > Fermentimicrarchaeum)
Derived from the reference map by orthology, which does not show that the pathway is active here.
Class: Pathway map

[UDP-GlcNAc biosynthesis, prokaryotes, Fru-6P => UDP-GlcNAc (module M00909, complete in this genome)]
1. D-Fructose 6-phosphate => D-Glucosamine 6-phosphate. L-Glutamine + D-Fructose 6-phosphate <=> L-Glutamate + D-Glucosamine 6-phosphate (R00768, EC 2.6.1.16). Catalysed by glutamine---fructose-6-phosphate transaminase (isomerizing): Sv326_0792.
2. D-Glucosamine 6-phosphate => alpha-D-Glucosamine 1-phosphate. alpha-D-Glucosamine 1-phosphate <=> D-Glucosamine 6-phosphate (R02060, EC 5.4.2.10). Catalysed by phosphoglucosamine mutase: Sv326_0195.
3. alpha-D-Glucosamine 1-phosphate => N-Acetyl-alpha-D-glucosamine 1-phosphate. Acetyl-CoA + alpha-D-Glucosamine 1-phosphate <=> CoA + N-Acetyl-alpha-D-glucosamine 1-phosphate (R05332, EC 2.3.1.157). Catalysed by UDP-N-acetylglucosamine diphosphorylase / glucose-1-phosphate thymidylyltransferase / UDP-N-acetylgalactosamine diphosphorylase / glucosamine-1-phosphate N-acetyltransferase / galactosamine-1-phosphate N-acetyltransferase: Sv326_0194.
4. N-Acetyl-alpha-D-glucosamine 1-phosphate => UDP-N-acetyl-alpha-D-glucosamine. UTP + N-Acetyl-alpha-D-glucosamine 1-phosphate <=> Diphosphate + UDP-N-acetyl-alpha-D-glucosamine (R00416, EC 2.7.7.23). Catalysed by UDP-N-acetylglucosamine diphosphorylase / glucose-1-phosphate thymidylyltransferase / UDP-N-acetylgalactosamine diphosphorylase / glucosamine-1-phosphate N-acetyltransferase / galactosamine-1-phosphate N-acetyltransferase: Sv326_0194.

[dTDP-L-Rha biosynthesis, Glc-1P => dTDP-L-Rha (module M00793, partly present)]
1. D-Glucose 1-phosphate => dTDP-glucose. dTTP + D-Glucose 1-phosphate <=> Diphosphate + dTDP-glucose (R02328, EC 2.7.7.24). Catalysed by glucose-1-phosphate thymidylyltransferase: Sv326_1267; UDP-N-acetylglucosamine diphosphorylase / glucose-1-phosphate thymidylyltransferase / UDP-N-acetylgalactosamine diphosphorylase / glucosamine-1-phosphate N-acetyltransferase / galactosamine-1-phosphate N-acetyltransferase: Sv326_0194.
2. dTDP-glucose => dTDP-4-oxo-6-deoxy-D-glucose. dTDP-glucose <=> dTDP-4-oxo-6-deoxy-D-glucose + H2O (R06513, EC 4.2.1.46). Catalysed by dTDP-glucose 4,6-dehydratase: Sv326_1271.
3. dTDP-4-oxo-6-deoxy-D-glucose => dTDP-4-dehydro-beta-L-rhamnose. Reaction R06514. No gene is listed for this step.
4. dTDP-4-dehydro-beta-L-rhamnose => dTDP-L-rhamnose. dTDP-L-rhamnose + NADP+ <=> dTDP-4-dehydro-beta-L-rhamnose + NADPH + H+ (R02777, EC 1.1.1.133). Catalysed by dTDP-4-dehydrorhamnose reductase: Sv326_1269.

[UDP-GalNAc biosynthesis, Fru-6P => UDP-GalNAc (module M01002, partly present)]
1. D-Fructose 6-phosphate => D-Glucosamine 6-phosphate. Reaction R00768 (Sv326_0792), as in step 1 of module M00909.
2. D-Glucosamine 6-phosphate <=> D-Galactosamine 6-phosphate. Reaction R12220. No gene is listed for this step.
3. D-Galactosamine 6-phosphate => alpha-D-Galactosamine 1-phosphate. Reaction R12221. No gene is listed for this step.
4. alpha-D-Galactosamine 1-phosphate => N-Acetyl-alpha-D-galactosamine 1-phosphate. Acetyl-CoA + alpha-D-Galactosamine 1-phosphate <=> CoA + N-Acetyl-alpha-D-galactosamine 1-phosphate (R12242, EC 2.3.1.276). Catalysed by UDP-N-acetylglucosamine diphosphorylase / glucose-1-phosphate thymidylyltransferase / UDP-N-acetylgalactosamine diphosphorylase / glucosamine-1-phosphate N-acetyltransferase / galactosamine-1-phosphate N-acetyltransferase: Sv326_0194.
5. N-Acetyl-alpha-D-galactosamine 1-phosphate => UDP-N-acetyl-D-galactosamine. UTP + N-Acetyl-alpha-D-galactosamine 1-phosphate <=> Diphosphate + UDP-N-acetyl-D-galactosamine (R10183, EC 2.7.7.83). Catalysed by UDP-N-acetylglucosamine diphosphorylase / glucose-1-phosphate thymidylyltransferase / UDP-N-acetylgalactosamine diphosphorylase / glucosamine-1-phosphate N-acetyltransferase / galactosamine-1-phosphate N-acetyltransferase: Sv326_0194.

[GDP-Man biosynthesis, Man => GDP-Man (module M01015, partly present)]
1. D-Mannose => D-Mannose 6-phosphate. Reaction R01326. No gene is listed for this step.
2. D-Mannose 6-phosphate <=> D-Mannose 1-phosphate (R01818, EC 5.4.2.8). Catalysed by phosphomannomutase / phosphoglucomutase: Sv326_1152.
3. D-Mannose 1-phosphate => GDP-mannose. GTP + D-Mannose 1-phosphate <=> Diphosphate + GDP-mannose (R00885, EC 2.7.7.13). Catalysed by mannose-1-phosphate guanylyltransferase: Sv326_1151, Sv326_1277.

[GDP-D-Rha biosynthesis, GDP-Man => GDP-D-Rha (module M01018, partly present)]
1. GDP-mannose => GDP-4-dehydro-6-deoxy-D-mannose. Reaction R00888. No gene is listed for this step.
2. GDP-4-dehydro-6-deoxy-D-mannose => GDP-6-deoxy-D-mannose. GDP-6-deoxy-D-mannose + NAD+ <=> GDP-4-dehydro-6-deoxy-D-mannose + NADH + H+ (R03397, EC 1.1.1.281). Catalysed by GDP-4-dehydro-6-deoxy-D-mannose reductase: Sv326_1260. Alternatively: GDP-6-deoxy-D-mannose + NADP+ <=> GDP-4-dehydro-6-deoxy-D-mannose + NADPH + H+ (R03399, EC 1.1.1.281). Catalysed by GDP-4-dehydro-6-deoxy-D-mannose reductase: Sv326_1260.

[Further reactions]
- CDP-4-dehydro-6-deoxy-D-glucose => CDP-4-dehydro-3,6-dideoxy-D-glucose. CDP-4-dehydro-3,6-dideoxy-D-glucose + NAD+ + H2O <=> CDP-4-dehydro-6-deoxy-D-glucose + NADH + H+ (R03391, EC 1.17.1.1). Catalysed by CDP-4-dehydro-6-deoxyglucose reductase, E1: Sv326_1268.
- CDP-4-dehydro-6-deoxy-D-glucose => CDP-4-dehydro-3,6-dideoxy-D-glucose. CDP-4-dehydro-3,6-dideoxy-D-glucose + NADP+ + H2O <=> CDP-4-dehydro-6-deoxy-D-glucose + NADPH + H+ (R03392, EC 1.17.1.1). Catalysed by CDP-4-dehydro-6-deoxyglucose reductase, E1: Sv326_1268.
- alpha-D-Glucose 6-phosphate => D-Glucose 1-phosphate. D-Glucose 1-phosphate <=> alpha-D-Glucose 6-phosphate (R00959, EC 5.4.2.2). Catalysed by phosphomannomutase / phosphoglucomutase: Sv326_1152.
- UDP-glucose => UDP-glucuronate. UDP-glucose + H2O + 2 NAD+ <=> UDP-glucuronate + 2 NADH + 2 H+ (R00286, EC 1.1.1.22). Catalysed by UDPglucose 6-dehydrogenase: Sv326_1279.
- alpha-D-Galactose 1-phosphate => UDP-alpha-D-galactose. UDP-glucose + alpha-D-Galactose 1-phosphate <=> D-Glucose 1-phosphate + UDP-alpha-D-galactose (R00955, EC 2.7.7.12). Catalysed by UDPglucose--hexose-1-phosphate uridylyltransferase: Sv326_0893.
- UDP-N-acetyl-alpha-D-glucosamine <=> UDP-N-acetyl-D-mannosamine (R00420, EC 5.1.3.14). Catalysed by UDP-N-acetylglucosamine 2-epimerase (non-hydrolysing): Sv326_0006.
- UDP-glucose <=> UDP-alpha-D-galactose (R00291, EC 5.1.3.2). Catalysed by UDP-glucose 4-epimerase: Sv326_1259, Sv326_1280.

[Modules complete in this genome]
- UDP-GlcNAc biosynthesis, prokaryotes, Fru-6P => UDP-GlcNAc (M00909)
